Cardiolipin Biosynthesis CL(20:2(11Z,14Z)/22:5(7Z,10Z,13Z,16Z,19Z)/20:2(11Z,14Z)/18:1(9Z)) (SMP0341559)

Organism: Mus musculus
Category: Metabolite Pathway / Metabolic

Description:
Cardiolipin (CL) is an important component of the inner mitochondrial membrane where it constitutes about 20% of the total lipid composition. It is essential for the optimal function of numerous enzymes that are involved in mitochondrial energy metabolism (Wikipedia). Cardiolipin biosynthesis occurs mainly in the mitochondria, but there also exists an alternative synthesis route for CDP-diacylglycerol that takes place in the endoplasmic reticulum. This second route may supplement this pathway. All membrane-localized enzymes are coloured dark green in the image. First, dihydroxyacetone phosphate (or glycerone phosphate) from glycolysis is used by the cytosolic enzyme glycerol-3-phosphate dehydrogenase [NAD(+)] to synthesize sn-glycerol 3-phosphate. Second, the mitochondrial outer membrane enzyme glycerol-3-phosphate acyltransferase esterifies an acyl-group to the sn-1 position of sn-glycerol 3-phosphate to form 1-acyl-sn-glycerol 3-phosphate (lysophosphatidic acid or LPA). Third, the enzyme 1-acyl-sn-glycerol-3-phosphate acyltransferase converts LPA into phosphatidic acid (PA or 1,2-diacyl-sn-glycerol 3-phosphate) by esterifying an acyl-group to the sn-2 position of the glycerol backbone. PA is then transferred to the inner mitochondrial membrane to continue cardiolipin synthesis. Fourth, magnesium-dependent phosphatidate cytidylyltransferase catalyzes the conversion of PA into CDP-diacylglycerol. Fifth, CDP-diacylglycerol--glycerol-3-phosphate 3-phosphatidyltransferase synthesizes phosphatidylglycerophosphate (PGP). Sixth, phosphatidylglycerophosphatase and protein-tyrosine phosphatase dephosphorylates PGP to form phosphatidylglycerol (PG). Last, cardiolipin synthase catalyzes the synthesis of cardiolipin by transferring a phosphatidyl group from a second CDP-diacylglycerol to PG. It requires a divalent metal cation cofactor.

References:
PMID 3027100, PMID 3755721, PMID 3015943, PMID 1721057, PMID 16682971, PMID 16141072